One subsystem of EL (cumbof/muODE), a genome-scale metabolic model of an organism or community that the file does not name: 40 reactions and 14 genes.

1. Butyryl-[acyl-carrier protein]:malonyl-CoA C-acyltransferase(decarboxylating, oxoacyl- and enoyl-reducing), EC 2.3.1.85, 2.3.1.86
   H+ + NADH + But-2-enoyl-[acyl-carrier protein] -> NAD + Butyryl-ACP  (cytosol)
   Genes: CP001726_1_1790 or CP001726_1_1815 or CP001726_1_1828 or CP001726_1_1850 or CP001726_1_1985 or CP001726_1_2874 or CP001726_1_3093
   KEGG R04429; MetaNetX MNXR108883

2. butyryl-[acyl-carrier protein]:malonyl-[acyl-carrier-protein] C-acyltransferase (decarboxylating), EC 2.3.1.85, 2.3.1.86
   H+ + Butyryl-ACP + Malonyl-acyl-carrierprotein- -> CO2 + 3-Oxohexanoyl-[acp] + ACP  (cytosol)
   Genes: CP001726_1_1790 or CP001726_1_1815 or CP001726_1_1828 or CP001726_1_1850 or CP001726_1_1982 or CP001726_1_1983 or CP001726_1_2874 or CP001726_1_2883 or CP001726_1_3093
   KEGG R04952; MetaNetX MNXR109245

3. (3R)-3-Hydroxyhexanoyl-[acyl-carrier-protein]:NADP+ oxidoreductase, EC 2.3.1.85, 2.3.1.86
   NADP + D-3-Hydroxyhexanoyl-[acp] <-> H+ + NADPH + 3-Oxohexanoyl-[acp]  (cytosol)
   Genes: CP001726_1_1790 or CP001726_1_1815 or CP001726_1_1828 or CP001726_1_1850 or CP001726_1_1983 or CP001726_1_2874 or CP001726_1_3093
   KEGG R04953; MetaNetX MNXR94952

4. acetyl-CoA:[acyl-carrier-protein] S-acetyltransferase, EC 2.3.1.85, 2.3.1.86
   Acetyl-CoA + ACP <-> CoA + Acetyl-ACP  (cytosol)
   Genes: CP001726_1_1790 or CP001726_1_1815 or CP001726_1_1828 or CP001726_1_1850 or CP001726_1_1983 or CP001726_1_2874 or CP001726_1_2883 or CP001726_1_3093
   KEGG R01624; MetaNetX MNXR95376

5. Acyl-[acyl-carrier-protein]:malonyl-[acyl-carrier-protein] C-acyltransferase (decarboxylating), EC 2.3.1.85, 2.3.1.86
   H+ + Malonyl-acyl-carrierprotein- + Acetyl-ACP -> CO2 + Acetoacetyl-ACP + ACP  (cytosol)
   Genes: CP001726_1_1790 or CP001726_1_1815 or CP001726_1_1828 or CP001726_1_1850 or CP001726_1_1982 or CP001726_1_1983 or CP001726_1_2874 or CP001726_1_2883 or CP001726_1_3093
   KEGG R04355; MetaNetX MNXR100912

6. (3R)-3-Hydroxybutanoyl-[acyl-carrier protein]:NADP+ oxidoreductase, EC 2.3.1.85, 2.3.1.86
   NADP + (R)-3-Hydroxybutanoyl-[acyl-carrier protein] <-> H+ + NADPH + Acetoacetyl-ACP  (cytosol)
   Genes: CP001726_1_1790 or CP001726_1_1815 or CP001726_1_1828 or CP001726_1_1850 or CP001726_1_1983 or CP001726_1_2874 or CP001726_1_3093
   KEGG R04533; MetaNetX MNXR94951

7. Malonyl-CoA:[acyl-carrier-protein] S-malonyltransferase, EC 2.3.1.85, 2.3.1.86
   Malonyl-CoA + ACP -> CoA + Malonyl-acyl-carrierprotein-  (cytosol)
   Genes: CP001726_1_1790 or CP001726_1_1815 or CP001726_1_1828 or CP001726_1_1850 or CP001726_1_1983 or CP001726_1_2874 or CP001726_1_3093
   KEGG R01626; MetaNetX MNXR101421

8. Octanoyl-[acyl-carrier protein]:malonyl-[acyl-carrier-protein] C-acyltransferase (decarboxylating), EC 2.3.1.85, 2.3.1.86
   H+ + Octanoyl-ACP + Malonyl-acyl-carrierprotein- -> CO2 + 3-oxodecanoyl-acp + ACP  (cytosol)
   Genes: CP001726_1_1790 or CP001726_1_1815 or CP001726_1_1828 or CP001726_1_1850 or CP001726_1_1982 or CP001726_1_1983 or CP001726_1_2874 or CP001726_1_2883 or CP001726_1_3093
   KEGG R04960; MetaNetX MNXR109251

9. (3R)-3-Hydroxydecanoyl-[acyl-carrier-protein]:NADP+ oxidoreductase, EC 2.3.1.85, 2.3.1.86
   H+ + NADPH + 3-oxodecanoyl-acp -> NADP + (R)-3-Hydroxydecanoyl-[acyl-carrier protein]  (cytosol)
   Genes: CP001726_1_1790 or CP001726_1_1815 or CP001726_1_1828 or CP001726_1_1850 or CP001726_1_1983 or CP001726_1_2874 or CP001726_1_3093
   KEGG R04534; MetaNetX MNXR94941

10. (3R)-3-Hydroxybutanoyl-[acyl-carrier-protein] hydro-lyase, EC 2.3.1.85, 2.3.1.86
   (R)-3-Hydroxydecanoyl-[acyl-carrier protein] <-> H2O + (2E)-Decenoyl-[acp]  (cytosol)
   Genes: CP001726_1_1790 or CP001726_1_1815 or CP001726_1_1828 or CP001726_1_1850 or CP001726_1_1983 or CP001726_1_2874 or CP001726_1_3093
   KEGG R04535; MetaNetX MNXR94876

11. Decanoyl-[acyl-carrier protein]:malonyl-CoA C-acyltransferase(decarboxylating, oxoacyl- and enoyl-reducing), EC 2.3.1.85, 2.3.1.86
   H+ + NADH + (2E)-Decenoyl-[acp] -> NAD + Decanoyl-ACP  (cytosol)
   Genes: CP001726_1_1790 or CP001726_1_1815 or CP001726_1_1828 or CP001726_1_1850 or CP001726_1_1985 or CP001726_1_2874 or CP001726_1_3093
   KEGG R04961; MetaNetX MNXR109252

12. Decanoyl-[acyl-carrier protein]:malonyl-[acyl-carrier-protein] C-acyltransferase (decarboxylating), EC 2.3.1.85, 2.3.1.86
   H+ + Decanoyl-ACP + Malonyl-acyl-carrierprotein- -> CO2 + 3-oxododecanoyl-acp + ACP  (cytosol)
   Genes: CP001726_1_1790 or CP001726_1_1815 or CP001726_1_1828 or CP001726_1_1850 or CP001726_1_1982 or CP001726_1_1983 or CP001726_1_2874 or CP001726_1_2883 or CP001726_1_3093
   KEGG R04963; MetaNetX MNXR109254

13. (3R)-3-Hydroxydodecanoyl-[acyl-carrier-protein]:NADP+ oxidoreductase, EC 2.3.1.85, 2.3.1.86
   NADP + D-3-Hydroxydodecanoyl-[acp] <-> H+ + NADPH + 3-oxododecanoyl-acp  (cytosol)
   Genes: CP001726_1_1790 or CP001726_1_1815 or CP001726_1_1828 or CP001726_1_1850 or CP001726_1_1983 or CP001726_1_2874 or CP001726_1_3093
   KEGG R04964; MetaNetX MNXR94942

14. fatty-acyl-ACP hydrolase, EC 3.1.2.14
   H2O + Decanoyl-ACP -> H+ + ACP + Decanoate  (cytosol)
   KEGG R08158; MetaNetX MNXR111735

15. Decanoyl-[acyl-carrier protein]:malonyl-CoA C-acyltransferase(decarboxylating, oxoacyl- and enoyl-reducing and thioester-hydrolysing), EC 2.3.1.85, 2.3.1.86
   H+ + NADPH + (2E)-Decenoyl-[acp] -> NADP + Decanoyl-ACP  (cytosol)
   Genes: CP001726_1_1790 or CP001726_1_1815 or CP001726_1_1828 or CP001726_1_1850 or CP001726_1_1985 or CP001726_1_2874 or CP001726_1_3093
   KEGG R04962; MetaNetX MNXR109253

16. Tetradecanoyl-[acyl-carrier protein]:malonyl-[acyl-carrier-protein] C-acyltransferase (decarboxylating), EC 2.3.1.85, 2.3.1.86
   H+ + Myristoyl-ACP + Malonyl-acyl-carrierprotein- -> CO2 + 3-oxohexadecanoyl-acp + ACP  (cytosol)
   Genes: CP001726_1_1790 or CP001726_1_1815 or CP001726_1_1828 or CP001726_1_1850 or CP001726_1_1982 or CP001726_1_1983 or CP001726_1_2874 or CP001726_1_2883 or CP001726_1_3093
   KEGG R04968; MetaNetX MNXR109257

17. (3R)-3-Hydroxypalmitoyl-[acyl-carrier-protein]:NADP+ oxidoreductase, EC 2.3.1.85, 2.3.1.86
   NADP + R-3-hydroxypalmitoyl-acyl-carrierprotein- <-> H+ + NADPH + 3-oxohexadecanoyl-acp  (cytosol)
   Genes: CP001726_1_1790 or CP001726_1_1815 or CP001726_1_1828 or CP001726_1_1850 or CP001726_1_1983 or CP001726_1_2874 or CP001726_1_3093
   KEGG R04543; MetaNetX MNXR94946

18. dodecanoyl-[acyl-carrier-protein]:malonyl-[acyl-carrier-protein] C-acyltransferase (decarboxylating), EC 2.3.1.85, 2.3.1.86
   H+ + Dodecanoyl-ACP + Malonyl-acyl-carrierprotein- -> CO2 + 3-oxotetradecanoyl-acp + ACP  (cytosol)
   Genes: CP001726_1_1790 or CP001726_1_1815 or CP001726_1_1828 or CP001726_1_1850 or CP001726_1_1982 or CP001726_1_1983 or CP001726_1_2874 or CP001726_1_2883 or CP001726_1_3093
   KEGG R04726; MetaNetX MNXR109082

19. (3R)-3-Hydroxytetradecanoyl-[acyl-carrier-protein]:NADP+ oxidoreductase, EC 2.3.1.85, 2.3.1.86
   NADP + HMA <-> H+ + NADPH + 3-oxotetradecanoyl-acp  (cytosol)
   Genes: CP001726_1_1790 or CP001726_1_1815 or CP001726_1_1828 or CP001726_1_1850 or CP001726_1_1983 or CP001726_1_2874 or CP001726_1_3093
   KEGG R04566; MetaNetX MNXR94944

20. hexanoyl-[acyl-carrier protein]:malonyl-[acyl-carrier-protein] C-acyltransferase (decarboxylating), EC 2.3.1.85, 2.3.1.86
   H+ + Hexanoyl-ACP + Malonyl-acyl-carrierprotein- -> CO2 + 3-oxooctanoyl-acp + ACP  (cytosol)
   Genes: CP001726_1_1790 or CP001726_1_1815 or CP001726_1_1828 or CP001726_1_1850 or CP001726_1_1982 or CP001726_1_1983 or CP001726_1_2874 or CP001726_1_2883 or CP001726_1_3093
   KEGG R04957; MetaNetX MNXR109248

21. (3R)-3-Hydroxyoctanoyl-[acyl-carrier-protein]:NADP+ oxidoreductase, EC 2.3.1.85, 2.3.1.86
   NADP + (R)-3-Hydroxyoctanoyl-[acyl-carrier protein] <-> H+ + NADPH + 3-oxooctanoyl-acp  (cytosol)
   Genes: CP001726_1_1790 or CP001726_1_1815 or CP001726_1_1828 or CP001726_1_1850 or CP001726_1_1983 or CP001726_1_2874 or CP001726_1_3093
   KEGG R04536; MetaNetX MNXR94953

22. Dodecanoyl-[acyl-carrier protein]:malonyl-CoA C-acyltransferase(decarboxylating, oxoacyl- and enoyl-reducing), EC 2.3.1.85, 2.3.1.86
   H+ + NADH + (2E)-Dodecenoyl-[acp] -> NAD + Dodecanoyl-ACP  (cytosol)
   Genes: CP001726_1_1790 or CP001726_1_1815 or CP001726_1_1828 or CP001726_1_1850 or CP001726_1_1985 or CP001726_1_2874 or CP001726_1_3093
   KEGG R04724; MetaNetX MNXR109080

23. Dodecanoyl-[acyl-carrier-protein] hydrolase, EC 3.1.2.21
   H2O + Dodecanoyl-ACP -> H+ + ACP + ddca  (cytosol)
   Genes: CP001726_1_1541 or CP001726_1_1550 or CP001726_1_2300 or CP001726_1_569
   KEGG R04014; MetaNetX MNXR108591

24. (3R)-3-Hydroxybutanoyl-[acyl-carrier-protein] hydro-lyase, EC 2.3.1.85, 2.3.1.86
   D-3-Hydroxyhexanoyl-[acp] <-> H2O + (2E)-Hexenoyl-[acp]  (cytosol)
   Genes: CP001726_1_1790 or CP001726_1_1815 or CP001726_1_1828 or CP001726_1_1850 or CP001726_1_1983 or CP001726_1_2874 or CP001726_1_3093
   KEGG R04954; MetaNetX MNXR94887

25. Hexanoyl-[acyl-carrier protein]:malonyl-CoA C-acyltransferase(decarboxylating, oxoacyl- and enoyl-reducing), EC 2.3.1.85, 2.3.1.86
   H+ + NADH + (2E)-Hexenoyl-[acp] -> NAD + Hexanoyl-ACP  (cytosol)
   Genes: CP001726_1_1790 or CP001726_1_1815 or CP001726_1_1828 or CP001726_1_1850 or CP001726_1_1985 or CP001726_1_2874 or CP001726_1_3093
   KEGG R04955; MetaNetX MNXR109246

26. Hexanoyl-[acyl-carrier protein]:oxoacyl- and enoyl-reducing and thioester-hydrolysing), EC 2.3.1.85, 2.3.1.86
   H+ + NADPH + (2E)-Hexenoyl-[acp] -> NADP + Hexanoyl-ACP  (cytosol)
   Genes: CP001726_1_1790 or CP001726_1_1815 or CP001726_1_1828 or CP001726_1_1850 or CP001726_1_1985 or CP001726_1_2874 or CP001726_1_3093
   KEGG R04956; MetaNetX MNXR109247

27. (3R)-3-Hydroxypalmitoyl-[acyl-carrier-protein] hydro-lyase, EC 2.3.1.85, 2.3.1.86
   R-3-hydroxypalmitoyl-acyl-carrierprotein- <-> H2O + (2E)-Hexadecenoyl-[acp]  (cytosol)
   Genes: CP001726_1_1790 or CP001726_1_1815 or CP001726_1_1828 or CP001726_1_1850 or CP001726_1_1983 or CP001726_1_2874 or CP001726_1_3093
   KEGG R04544; MetaNetX MNXR94881

28. Hexadecanoyl-[acyl-carrier protein]:malonyl-CoA C-acyltransferase(decarboxylating, oxoacyl- and enoyl-reducing), EC 2.3.1.85, 2.3.1.86
   H+ + NADH + (2E)-Hexadecenoyl-[acp] -> NAD + hexadecanoyl-acp  (cytosol)
   Genes: CP001726_1_1790 or CP001726_1_1815 or CP001726_1_1828 or CP001726_1_1850 or CP001726_1_1985 or CP001726_1_2874 or CP001726_1_3093
   KEGG R04969; MetaNetX MNXR109258

29. Hexadecanoyl-[acyl-carrier protein:malonyl-CoA C-acyltransferase(decarboxylating, oxoacyl- and enoyl-reducing and thioester-hydrolysing), EC 2.3.1.85, 2.3.1.86
   H+ + NADPH + (2E)-Hexadecenoyl-[acp] -> NADP + hexadecanoyl-acp  (cytosol)
   Genes: CP001726_1_1790 or CP001726_1_1815 or CP001726_1_1828 or CP001726_1_1850 or CP001726_1_1985 or CP001726_1_2874 or CP001726_1_3093
   KEGG R04970; MetaNetX MNXR109259

30. (3R)-3-Hydroxybutanoyl-[acyl-carrier-protein] hydro-lyase, EC 2.3.1.85, 2.3.1.86
   (R)-3-Hydroxyoctanoyl-[acyl-carrier protein] -> H2O + (2E)-Octenoyl-[acp]  (cytosol)
   Genes: CP001726_1_1790 or CP001726_1_1815 or CP001726_1_1828 or CP001726_1_1850 or CP001726_1_1983 or CP001726_1_2874 or CP001726_1_3093
   KEGG R04537; MetaNetX MNXR94888

31. Octanoyl-[acyl-carrier protein]:malonyl-CoA C-acyltransferase(decarboxylating, oxoacyl- and enoyl-reducing), EC 2.3.1.85, 2.3.1.86
   H+ + NADH + (2E)-Octenoyl-[acp] -> NAD + Octanoyl-ACP  (cytosol)
   Genes: CP001726_1_1790 or CP001726_1_1815 or CP001726_1_1828 or CP001726_1_1850 or CP001726_1_1985 or CP001726_1_2874 or CP001726_1_3093
   KEGG R04958; MetaNetX MNXR109249

32. fatty-acyl-ACP hydrolase, EC 3.1.2.14
   H2O + Octanoyl-ACP -> H+ + ACP + octanoate  (cytosol)
   KEGG R08157; MetaNetX MNXR111734

33. Octanoyl-[acyl-carrier protein]:malonyl-CoA C-acyltransferase(decarboxylating, oxoacyl- and enoyl-reducing and thioester-hydrolysing), EC 2.3.1.85, 2.3.1.86
   H+ + NADPH + (2E)-Octenoyl-[acp] -> NADP + Octanoyl-ACP  (cytosol)
   Genes: CP001726_1_1790 or CP001726_1_1815 or CP001726_1_1828 or CP001726_1_1850 or CP001726_1_1985 or CP001726_1_2874 or CP001726_1_3093
   KEGG R04959; MetaNetX MNXR109250

34. (3R)-3-Hydroxypalmitoyl-[acyl-carrier-protein] hydro-lyase, EC 2.3.1.85, 2.3.1.86
   HMA <-> H2O + (2E)-Tetradecenoyl-[acp]  (cytosol)
   Genes: CP001726_1_1790 or CP001726_1_1815 or CP001726_1_1828 or CP001726_1_1850 or CP001726_1_1983 or CP001726_1_2874 or CP001726_1_3093
   KEGG R04568; MetaNetX MNXR94879

35. Tetradecanoyl-[acyl-carrier protein]:malonyl-CoA C-acyltransferase(decarboxylating, oxoacyl- and enoyl-reducing), EC 2.3.1.85, 2.3.1.86
   H+ + NADH + (2E)-Tetradecenoyl-[acp] -> NAD + Myristoyl-ACP  (cytosol)
   Genes: CP001726_1_1790 or CP001726_1_1815 or CP001726_1_1828 or CP001726_1_1850 or CP001726_1_1985 or CP001726_1_2874 or CP001726_1_3093
   KEGG R04966; MetaNetX MNXR109255

36. fatty-acyl-ACP hydrolase, EC 3.1.2.14
   H2O + Myristoyl-ACP -> H+ + ACP + Myristic acid  (cytosol)
   KEGG R08159; MetaNetX MNXR111736

37. Tetradecanoyl-[acyl-carrier protein]:malonyl-CoA C-acyltransferase(decarboxylating, oxoacyl- and enoyl-reducing and thioester-hydrolysing), EC 2.3.1.85, 2.3.1.86
   H+ + NADPH + (2E)-Tetradecenoyl-[acp] -> NADP + Myristoyl-ACP  (cytosol)
   Genes: CP001726_1_1790 or CP001726_1_1815 or CP001726_1_1828 or CP001726_1_1850 or CP001726_1_1985 or CP001726_1_2874 or CP001726_1_3093
   KEGG R04967; MetaNetX MNXR109256

38. Dodecanoyl-[acyl-carrier protein]: malonyl-CoA C-acyltransferase(decarboxylating, oxoacyl- and enoyl-reducing and thioester-hydrolysing), EC 2.3.1.85, 2.3.1.86
   H+ + NADPH + (2E)-Dodecenoyl-[acp] -> NADP + Dodecanoyl-ACP  (cytosol)
   Genes: CP001726_1_1790 or CP001726_1_1815 or CP001726_1_1828 or CP001726_1_1850 or CP001726_1_1985 or CP001726_1_2874 or CP001726_1_3093
   KEGG R04725; MetaNetX MNXR109081

39. fatty-acyl-ACP hydrolase, EC 3.1.2.14
   H2O + Octadecanoyl-ACP -> H+ + ACP + ocdca  (cytosol)

40. RXN-9548, EC 3.1.2.14
   H2O + Stearoyl-[acyl-carrier protein] -> H+ + ACP + ocdca  (cytosol)

Genes: CP001726_1_1790, CP001726_1_1815, CP001726_1_1828, CP001726_1_1850, CP001726_1_1985, CP001726_1_2874, CP001726_1_3093, CP001726_1_1983, CP001726_1_1982, CP001726_1_2883, CP001726_1_1541, CP001726_1_1550, CP001726_1_2300, CP001726_1_569

Subsystem: palmitate biosynthesis I (type I fatty acid synthase)